# Base excision repair - Agarivorans sp. Z349TD_7
KEGG pathway agaz03410
Organism: Agarivorans sp. Z349TD_7 (Prokaryotes > Bacteria > other Gammaproteobacteria > Agarivorans)
Derived from the reference map by orthology, which does not show that the pathway is active here.
Only part of this genome's gene assignments is listed here.
Class: Genetic Information Processing > Replication and repair

[Genes]
nth (ACRRSZ_19100): endonuclease III [K10773; EC 3.2.2.-, 4.2.99.18]
